Cardiolipin Biosynthesis CL(15:0/16:0/22:0/22:1(13Z)) (SMP0097858, PW098881)

Organism: Drosophila melanogaster
Category: Metabolite Pathway / Metabolic

Description
Cardiolipin (CL) is an important component of the inner mitochondrial membrane where it constitutes about 20% of the total lipid composition. It is essential for the optimal function of numerous enzymes that are involved in mitochondrial energy metabolism (Wikipedia). Cardiolipin biosynthesis occurs mainly in the mitochondria, but there also exists an alternative synthesis route for CDP-diacylglycerol that takes place in the endoplasmic reticulum. This second route may supplement this pathway. All membrane-localized enzymes are coloured dark green in the image. First, dihydroxyacetone phosphate (or glycerone phosphate) from glycolysis is used by the cytosolic enzyme glycerol-3-phosphate dehydrogenase [NAD(+)] to synthesize sn-glycerol 3-phosphate. Second, the mitochondrial outer membrane enzyme glycerol-3-phosphate acyltransferase esterifies an acyl-group to the sn-1 position of sn-glycerol 3-phosphate to form 1-acyl-sn-glycerol 3-phosphate (lysophosphatidic acid or LPA). Third, the enzyme 1-acyl-sn-glycerol-3-phosphate acyltransferase converts LPA into phosphatidic acid (PA or 1,2-diacyl-sn-glycerol 3-phosphate) by esterifying an acyl-group to the sn-2 position of the glycerol backbone. PA is then transferred to the inner mitochondrial membrane to continue cardiolipin synthesis. Fourth, magnesium-dependent phosphatidate cytidylyltransferase catalyzes the conversion of PA into CDP-diacylglycerol. Fifth, CDP-diacylglycerol--glycerol-3-phosphate 3-phosphatidyltransferase synthesizes phosphatidylglycerophosphate (PGP). Sixth, phosphatidylglycerophosphatase and protein-tyrosine phosphatase dephosphorylates PGP to form phosphatidylglycerol (PG). Last, cardiolipin synthase catalyzes the synthesis of cardiolipin by transferring a phosphatidyl group from a second CDP-diacylglycerol to PG. It requires a divalent metal cation cofactor.

Reactions
1. NADH + Dihydroxyacetone phosphate + Hydrogen Ion => NAD + Glycerol 3-phosphate; catalyst: Glycerol-3-phosphate dehydrogenase [NAD(+)], cytoplasmic (Gpdh)
2. Pentadecanoyl-CoA + Glycerol 3-phosphate => Coenzyme A + LPA(15:0/0:0); catalyst: BcDNA.GH07066 (mino)
3. Palmityl-CoA + LPA(15:0/0:0) => Coenzyme A + PA(15:0/16:0); catalyst: 1-acyl-sn-glycerol-3-phosphate acyltransferase (Agpat1)
4. Transport: PA(15:0/16:0) [Mitochondrial Outer Membrane] => PA(15:0/16:0) [Mitochondrial Inner Membrane]
5. Cytidine triphosphate + PA(15:0/16:0) => CDP-DG(15:0/16:0) + Pyrophosphate; catalyst: Phosphatidate cytidylyltransferase (CdsA-RA); EC 2.7.7.41
6. CDP-DG(15:0/16:0) + Glycerol 3-phosphate => Cytidine monophosphate + PGP(15:0/16:0); catalyst: CDP-diacylglycerol--glycerol-3-phosphate 3-phosphatidyltransferase (PL D); EC 2.7.8.5
7. PGP(15:0/16:0) + Water => PG(15:0/16:0) + Phosphate; catalyst: Phosphatidylglycerophosphatase and protein-tyrosine phosphatase 1 (PTPMT1)
8. PG(15:0/16:0) + CDP-DG(22:0/22:1(13Z)) => Cytidine monophosphate + CL(15:0/16:0/22:0/22:1(13Z)); catalyst: Probable cardiolipin synthase (CMP-forming) (CLS)

Linked pathways
Glycolysis via Dihydroxyacetone phosphate

Proteins
Phosphatidate cytidylyltransferase (CdsA-RA, B6IDT4); BcDNA.GH07066 (mino, Q9Y137); 1-acyl-sn-glycerol-3-phosphate acyltransferase (Agpat1, Q9VYJ4); Glycerol-3-phosphate dehydrogenase [NAD(+)], cytoplasmic (Gpdh, Q9VML0); CDP-diacylglycerol--glycerol-3-phosphate 3-phosphatidyltransferase (PL D, Q9VE36); Phosphatidylglycerophosphatase and protein-tyrosine phosphatase 1 (PTPMT1, Q9VCI6); Probable cardiolipin synthase (CMP-forming) (CLS, Q9VBN4)

Metabolites
CDP-DG(15:0/16:0); CDP-DG(22:0/22:1(13Z)); CL(15:0/16:0/22:0/22:1(13Z)); Coenzyme A; Cytidine monophosphate; Cytidine triphosphate; Dihydroxyacetone phosphate; Glycerol 3-phosphate; Hydrogen Ion; LPA(15:0/0:0); NAD; NADH; PA(15:0/16:0); PG(15:0/16:0); PGP(15:0/16:0); Palmityl-CoA; Pentadecanoyl-CoA; Phosphate; Pyrophosphate; Water

References
PMID 21676256, PMID 22409430, PMID 21985965, PMID 10731132, PMID 12537568, PMID 12537572